One subsystem of AGORA2 Streptococcus agalactiae CCUG 37738, a genome-scale metabolic model of Streptococcus agalactiae CCUG 37738, version 2.01: 5 reactions and 5 genes.

- 2-Oxoglutarate + L-alanine <=> L-glutamate + Pyruvate in the cytosol. L-Alanine Transaminase (EC 2.6.1.2), encoded by 1154812.3.729.peg.
- ATP + L-glutamate + H+ <=> ADP + L-Glutamyl 1-phosphate in the cytosol. ATP:L-glutamate 1-phosphotransferase, encoded by SAG0061_RS118630 or QOR44_RS08600 [WP_001096753.1].
- ATP + L-glutamate + Ammonium => ADP + L-glutamine + H+ + phosphate in the cytosol. Glutamine Synthetase (EC 6.3.1.2), encoded by 1154812.3.646_18.peg.
- D-Glutamate <=> L-glutamate in the cytosol. glutamate racemase (EC 5.1.1.3), encoded by 1154812.3.801.peg.
- 1-Pyrroline-5-carboxylate + 2 H2O + NAD+ => L-glutamate + H+ + NADH in the cytosol. 1-pyrroline-5-carboxylate dehydrogenase (EC 1.5.1.12), no gene assigned.

Genes: 1154812.3.729.peg, SAG0061_RS118630, QOR44_RS08600, 1154812.3.646_18.peg, 1154812.3.801.peg

Subsystem: Glutamate metabolism